Organism: Rattus norvegicus
Category: Metabolic

Summary
A triglyceride (TG, triacylglycerol, TAG, or triacylglyceride) is an ester derived from glycerol and three fatty acids. Triglycerides are the main constituents of body fat in humans and other animals, as well as vegetable fat. They are also present in the blood to enable the bidirectional transference of adipose fat and blood glucose from the liver, and are a major component of human skin oils (Wikipedia). De novo biosynthesis of triglycerides is also known as the phosphatidic acid pathway, and it is mainly associated with the liver and adipose tissue. All membrane-localized enzymes are coloured dark green in the image. First, dihydroxyacetone phosphate (or glycerone phosphate) from glycolysis is used by the cytosolic enzyme glycerol-3-phosphate dehydrogenase [NAD(+)] to synthesize sn-glycerol 3-phosphate. Second, the mitochondrial outer membrane enzyme glycerol-3-phosphate acyltransferase esterifies an acyl-group to the sn-1 position of sn-glycerol 3-phosphate to form 1-acyl-sn-glycerol 3-phosphate (lysophosphatidic acid or LPA). The next three steps are localized to the endoplasmic reticulum membrane. The enzyme 1-acyl-sn-glycerol-3-phosphate acyltransferase converts LPA into phosphatidic acid (1,2-diacyl-sn-glycerol 3-phosphate) by esterifying an acyl-group to the sn-2 position of the glycerol backbone. Next, magnesium-dependent phosphatidate phosphatase catalyzes the conversion of phosphatidic acid into diacylglycerol. Last, the enzyme diacylglycerol O-acyltransferase synthesizes triacylglycerol from diacylglycerol and a fatty acyl-CoA.

Proteins
Glycerol-3-phosphate dehydrogenase [NAD(+)] (Gpd1l, D3ZAP9); Glycerol-3-phosphate acyltransferase 2, mitochondrial (Gpat2, D3ZI76); 1-acylglycerol-3-phosphate O-acyltransferase 1; Lipin 2; Diacylglycerol O-acyltransferase 1 (Dgat1, Q9ERM3)

Metabolites
Coenzyme A; DG(10:0/19:0/0:0); Decanoyl-CoA; Dihydroxyacetone phosphate; Glycerol 3-phosphate; Hydrogen Ion; Isododecanoyl-CoA; LPA(10:0/0:0); NAD; NADH; Nonadecanoyl-CoA; PA(10:0/19:0); Phosphate; TG(10:0/19:0/i-12:0); Water

Reactions
1. NADH + Dihydroxyacetone phosphate + Hydrogen Ion => NAD + Glycerol 3-phosphate; catalysed by Glycerol-3-phosphate dehydrogenase [NAD(+)], cytoplasmic (Gpd1l)
2. Decanoyl-CoA + Glycerol 3-phosphate => Coenzyme A + LPA(10:0/0:0); catalysed by Glycerol-3-phosphate acyltransferase 2, mitochondrial (Gpat2)
3. Transport: LPA(10:0/0:0) [Mitochondrial Outer Membrane] => LPA(10:0/0:0) [Endoplasmic Reticulum Membrane]
4. Nonadecanoyl-CoA + LPA(10:0/0:0) => Coenzyme A + PA(10:0/19:0); catalysed by 1-acylglycerol-3-phosphate O-acyltransferase 1
5. Water + PA(10:0/19:0) => Phosphate + DG(10:0/19:0/0:0); catalysed by Lipin 2
6. Isododecanoyl-CoA + DG(10:0/19:0/0:0) => Coenzyme A + TG(10:0/19:0/i-12:0); catalysed by Diacylglycerol O-acyltransferase (Dgat1)

Linked pathways
Glycolysis via Dihydroxyacetone phosphate

Pathway: De Novo Triacylglycerol Biosynthesis TG(10:0/19:0/i-12:0) (SMP0104985, PW106026)